AGORA2 Escherichia coli EC1738: genome-scale metabolic model of Escherichia coli EC1738 (version 2.01)
AGORA2 reconstructs the metabolism of human-associated microbes: drafts from KBase/ModelSEED refined with the DEMETER pipeline (Heinken et al. 2023, PMID 36658342).

The model has 3581 reactions, 3125 metabolites and 1379 genes. Metabolites by compartment: cytosol 2017, extracellular space 554, periplasm 554.

Subsystems (reactions, genes):
- Transport, periplasmatic: 1139, 0
- Exchange/demand reaction: 574, 118
- Glycerophospholipid metabolism: 205, 77
- Drug metabolism: 184, 4
- Fatty acid synthesis: 132, 13
- Nucleotide interconversion: 86, 71
- Arginine and proline metabolism: 45, 73
- Cell wall biosynthesis: 39, 37
- Reactions with no subsystem: 39, 21
- Glycolysis/gluconeogenesis: 38, 63
- Xenobiotics metabolism: 36, 39
- Pyruvate metabolism: 35, 68
- Phenylalanine metabolism: 33, 36
- Fructose and mannose metabolism: 33, 58
- Valine, leucine, and isoleucine metabolism: 32, 37
- Methionine and cysteine metabolism: 30, 40
- Lipopolysaccharide biosynthesis: 30, 34
- Folate metabolism: 29, 32
- Ubiquinone and other terpenoid-quinone biosynthesis: 28, 18
- Pentose phosphate pathway: 27, 36
- Pentose and glucuronate interconversions: 27, 44
- Starch and sucrose metabolism: 27, 28
- Citric acid cycle: 26, 37
- Flavonoid, isoflavonoid, and polyphenol metabolism: 24, 21
- Pyrimidine synthesis: 23, 22
- Lysine metabolism: 21, 22
- Fatty acid oxidation: 21, 23
- Vitamin B12 metabolism: 21, 16
- Glycine, serine, alanine, and threonine metabolism: 21, 32
- NAD metabolism: 20, 26
- Terpenoid backbone biosynthesis: 20, 17
- Biotin metabolism: 19, 13
- Propanoate metabolism: 18, 32
- Tryptophan metabolism: 18, 26
- Aminosugar metabolism: 18, 30
- Peptide metabolism: 18, 11
- Histidine metabolism: 17, 21
- Pyrimidine catabolism: 16, 18
- Glyoxylate and dicarboxylate metabolism: 16, 37
- Purine catabolism: 16, 21
- Miscellaneous: 16, 29
- Vitamin B6 metabolism: 15, 22
- Vitamin B2 metabolism: 15, 20
- Thiamine metabolism: 15, 22
- Galactose metabolism: 15, 21
- Alanine and aspartate metabolism: 14, 19
- CoA synthesis: 13, 12
- Purine synthesis: 13, 13
- Sphingolipid metabolism: 13, 8
- Glutathione metabolism: 12, 24
- Glutamate metabolism: 12, 20
- Sulfur metabolism: 12, 21
- Inositol phosphate metabolism: 11, 10
- Tyrosine metabolism: 9, 15
- Urea cycle: 9, 19
- Heme synthesis: 9, 11
- Ascorbate and aldarate metabolism: 8, 12
- Butanoate metabolism: 8, 7
- Beta-alanine metabolism: 8, 18
- N-glycan degradation: 8, 9
- Nitrogen metabolism: 7, 6
- Bile acid metabolism: 6, 2
- Plant polysaccharide degradation: 6, 5
- Nucleotide sugar metabolism: 6, 11
- Others: 6, 8
- Methane metabolism: 5, 6
- Cholesterol metabolism: 5, 6
- O-glycan degradation: 5, 3
- Naphthalene degradation: 5, 3
- Unassigned: 5, 9
- Aminobenzoate degradation: 4, 7
- Nucleotide salvage pathway: 4, 6
- Phenylpropanoid biosynthesis: 4, 2
- Squalene and cholesterol synthesis: 4, 7
- Geraniol degradation: 4, 8
- Vitamin A metabolism: 4, 9
- Fluorobenzoate degradation: 3, 1
- Benzoate degradation: 3, 2
- Tetrahydrobiopterin metabolism: 3, 2
- Primary amine metabolism: 3, 4
- Fatty acid biosynthesis: 3, 2
- Taurine and hypotaurine metabolism: 3, 7
- ROS detoxification: 3, 11
- Polycyclic aromatic hydrocarbon degradation: 2, 1
- Zeatin biosynthesis: 2, 2
- Toluene degradation: 2, 3
- Atrazine degradation: 2, 2
- Oxidative phosphorylation: 2, 3
- Steroid metabolism: 2, 4
- Biosynthesis of siderophore group nonribosomal peptides: 2, 3
- Polyketide sugar unit biosynthesis: 2, 2
- Diterpenoid biosynthesis: 2, 1
- tRNA Charging: 2, 3
- Bile acid synthesis: 2, 7
- Histone phosphorylation: 2, 5
- Limonene and pinene degradation: 2, 2
- CoA catabolism: 2, 3
- Isoquinoline alkaloid biosynthesis: 2, 3
- Selenoamino acid metabolism: 2, 4
- Carbon fixation pathways in prokaryotes: 1, 4
- Glycine, serine and threonine metabolism: 1, 1
- Transport, extracellular: 1, 0
- C5-branched dibasic acid metabolism: 1, 2
- Nicotine degradation: 1, 1
- Heparan sulfate degradation: 1, 2
- Glycosphingolipid metabolism: 1, 2
- Arachidonic acid metabolism: 1, 2
- D-Arginine and D-ornithine metabolism: 1, 2
- Cyanoamino acid metabolism: 1, 2
- Lipoate metabolism: 1, 1
- Carbon fixation in photosynthetic organisms: 1, 1